EMBL GEMs Flavonifractor plautii YL31: Transport, extracellular
Organism: Flavonifractor plautii YL31
42 reactions and 20 genes.
The model file names no subsystems; reactions are grouped by the subsystem or pathway that their identifiers have in BiGG, VMH, KEGG or MetaCyc, so a group may be only a fragment of its pathway.

1. 4 aminobutyrate reversible transport in via proton symport
   4-Aminobutanoate [extracellular space] + H+ [extracellular space] ⇌ 4-Aminobutanoate [cytosol] + H+ [cytosol]

2. Acetoacetate transport via proton symport
   Acetoacetate [extracellular space] + H+ [extracellular space] ⇌ Acetoacetate [cytosol] + H+ [cytosol]
   Genes: GXM20_RS18570

3. Acetaldehyde reversible transport
   Acetaldehyde [extracellular space] ⇌ Acetaldehyde [cytosol]
   Genes: none (spontaneous)

4. N-acetylneuraminate proton symport
   N-Acetylneuraminate [extracellular space] + H+ [extracellular space] → N-Acetylneuraminate [cytosol] + H+ [cytosol]

5. L alanine reversible transport via proton symport
   L-Alanine [extracellular space] + H+ [extracellular space] ⇌ L-Alanine [cytosol] + H+ [cytosol]
   Genes: WP_065534327.1 or WP_065534583.1 or WP_065535778.1

6. Alanine-Sodium symporter
   L-Alanine [extracellular space] + Sodium [extracellular space] → L-Alanine [cytosol] + Sodium [cytosol]
   Genes: WP_065534327.1

7. ARGtiDF
   L-Arginine [extracellular space] ⇌ L-Arginine [cytosol]
   Genes: WP_065535314.1

8. Aspartate transport via proton symport (2 H)
   L-Aspartate [extracellular space] + 2 H+ [extracellular space] → L-Aspartate [cytosol] + 2 H+ [cytosol]
   Genes: GXM20_RS04270

9. Butyrate transport via proton symport, reversible
   Butyrate (n-C4:0) [extracellular space] + H+ [extracellular space] ⇌ Butyrate (n-C4:0) [cytosol] + H+ [cytosol]
   Genes: GXM20_RS18570

10. Benzoate transport (diffusion)
   Benzoate [extracellular space] ⇌ Benzoate [cytosol]
   Genes: none (spontaneous)

11. Lysine/Cadaverine antiporter
   1,5-Diaminopentane [cytosol] + H+ [extracellular space] + L-Lysine [extracellular space] → H+ [cytosol] + L-Lysine [cytosol] + 1,5-Diaminopentane [extracellular space]

12. LYStiDF
   L-Lysine [extracellular space] ⇌ L-Lysine [cytosol]
   Genes: WP_065535314.1

13. Choline transport via proton symport
   Choline [extracellular space] + H+ [extracellular space] ⇌ Choline [cytosol] + H+ [cytosol]

14. Citrate reversible transport via symport
   Citrate [extracellular space] + H+ [extracellular space] → Citrate [cytosol] + H+ [cytosol]
   Genes: WP_065534998.1

15. CO2 transporter via diffusion
   CO2 [extracellular space] ⇌ CO2 [cytosol]
   Genes: none (spontaneous)

16. Deoxyribose transport via ABC system
   ATP [cytosol] + H2O [cytosol] + Deoxyribose [extracellular space] → ADP [cytosol] + H+ [cytosol] + Phosphate [cytosol] + Deoxyribose [cytosol]
   Genes: rbsD and WP_024724801.1 and WP_065534160.1 and WP_065535443.1

17. Fumarate transport via proton symport (2 H)
   Fumarate [extracellular space] + 2 H+ [extracellular space] → Fumarate [cytosol] + 2 H+ [cytosol]
   Genes: GXM20_RS04270

18. Glycolate transport via proton symport, reversible
   Glycolate [extracellular space] + H+ [extracellular space] ⇌ Glycolate [cytosol] + H+ [cytosol]

19. Glycine reversible transport via proton symport
   Glycine [extracellular space] + H+ [extracellular space] ⇌ Glycine [cytosol] + H+ [cytosol]
   Genes: WP_065534327.1 or WP_065534583.1

20. Guanine reversible transport via proton symport
   Guanine [extracellular space] + H+ [extracellular space] → Guanine [cytosol] + H+ [cytosol]
   Genes: WP_065535253.1

21. H2O transport via diffusion
   H2O [extracellular space] ⇌ H2O [cytosol]
   Genes: none (spontaneous)

22. H2St
   Hydrogen sulfide [extracellular space] ⇌ Hydrogen sulfide [cytosol]
   Genes: none (spontaneous)

23. Hypoxanthine reversible transport via proton symport
   H+ [extracellular space] + Hypoxanthine [extracellular space] → H+ [cytosol] + Hypoxanthine [cytosol]
   Genes: WP_065535253.1

24. Potassium reversible transport  via proton symport
   H+ [extracellular space] + Potassium [extracellular space] → H+ [cytosol] + Potassium [cytosol]
   Genes: GXM20_RS09245 or WP_065534839.1 or (GXM20_RS09245 and WP_065535108.1)

25. Lactose transport via proton symport
   H+ [extracellular space] + Lactose [extracellular space] ⇌ H+ [cytosol] + Lactose [cytosol]

26. Malate transport via proton symport (2 H)
   2 H+ [extracellular space] + L-Malate [extracellular space] → 2 H+ [cytosol] + L-Malate [cytosol]
   Genes: GXM20_RS04270

27. Methanol diffusion
   Methanol [extracellular space] ⇌ Methanol [cytosol]

28. Sodium proton antiporter  HNA is 11
   Sodium [cytosol] + H+ [extracellular space] → H+ [cytosol] + Sodium [extracellular space]
   Genes: WP_065534314.1

29. Ammonia reversible transport
   Ammonium [extracellular space] ⇌ Ammonium [cytosol]
   Genes: none (spontaneous)

30. NO transport (diffusion)
   Nitric oxide [extracellular space] ⇌ Nitric oxide [cytosol]

31. O2 transport  diffusion
   O2 [extracellular space] ⇌ O2 [cytosol]
   Genes: none (spontaneous)

32. Phosphate reversible transport via symport
   H+ [extracellular space] + Phosphate [extracellular space] ⇌ H+ [cytosol] + Phosphate [cytosol]
   Genes: WP_044943303.1

33. Pantothenate reversible transport via proton symport
   H+ [extracellular space] + (R)-Pantothenate [extracellular space] ⇌ H+ [cytosol] + (R)-Pantothenate [cytosol]

34. L proline reversible transport via proton symport
   H+ [extracellular space] + L-Proline [extracellular space] ⇌ H+ [cytosol] + L-Proline [cytosol]
   Genes: GXM20_RS00865

35. Pyridoxine transport via diffusion
   Pyridoxine [extracellular space] ⇌ Pyridoxine [cytosol]

36. Spermidine transport out via proton antiport
   Spermidine [cytosol] + H+ [extracellular space] → H+ [cytosol] + Spermidine [extracellular space]
   Genes: WP_065535192.1

37. Succinate transport via proton symport (2 H)
   2 H+ [extracellular space] + Succinate [extracellular space] → 2 H+ [cytosol] + Succinate [cytosol]
   Genes: GXM20_RS04270

38. Succinate transport via proton symport
   H+ [extracellular space] + Succinate [extracellular space] ⇌ H+ [cytosol] + Succinate [cytosol]

39. Uracil transport via facilated diffusion
   Uracil [extracellular space] ⇌ Uracil [cytosol]
   Genes: GXM20_RS16450

40. Urea transport via facilitate diffusion
   Urea [extracellular space] ⇌ Urea [cytosol]

41. Ornithine transport via diffusion
   Ornithine [extracellular space] ⇌ Ornithine [cytosol]
   Genes: WP_065535314.1

42. Putrescine/ornithine antiporter
   Ornithine [cytosol] + Putrescine [extracellular space] ⇌ Putrescine [cytosol] + Ornithine [extracellular space]

Genes: GXM20_RS18570, WP_065534327.1, WP_065534583.1, WP_065535778.1, WP_065535314.1, GXM20_RS04270, WP_065534998.1, rbsD, WP_024724801.1, WP_065534160.1, WP_065535443.1, WP_065535253.1, GXM20_RS09245, WP_065534839.1, WP_065535108.1, WP_065534314.1, WP_044943303.1, GXM20_RS00865, WP_065535192.1, GXM20_RS16450